One subsystem of AGORA2 Ruminococcaceae nov ERR1022445, a genome-scale metabolic model of Ruminococcaceae nov ERR1022445, version 2.01: 7 reactions and 5 genes.

1. Erythrose 4-phosphate dehydrogenase, EC 1.2.1.72
   D-Erythrose 4-phosphate + H2O + NAD+ <=> 4-Phospho-D-erythronate + 2 H+ + NADH  (cytosol)
   Genes: ERR1022445.contigs.RAST.CDS.1875 or ERR1022445.contigs.RAST.CDS.675

2. Pyridoxine biosynthesis glutamine amidotransferase, EC 2.4.2.-
   Glyceraldehyde 3-phosphate + L-glutamine + D-ribulose 5-phosphate(2-) => L-glutamate + 3 H2O + H+ + phosphate + Pyridoxal 5-phosphate  (cytosol)

3. O-Phospho-4-hydroxy-L-threonine:2-oxoglutarate aminotransferase, EC 2.6.1.52
   L-glutamate + 2-Oxo-3-hydroxy-4-phosphobutanoate <=> 2-Oxoglutarate + O-Phospho-4-hydroxy-L-threonine  (cytosol)
   Genes: ERR1022445.contigs.RAST.CDS.275

4. 4-Hydroxy-L-threonine synthase, EC 4.2.3.1
   H2O + O-Phospho-4-hydroxy-L-threonine => 4-Hydroxy-L-threonine + phosphate  (cytosol)
   Genes: ERR1022445.contigs.RAST.CDS.4329

5. Pyridoxamine Kinase, EC 2.7.1.35
   ATP + Pyridoxamine => ADP + H+ + Pyridoxamine 5-phosphate  (cytosol)
   Genes: ERR1022445.contigs.RAST.CDS.4092

6. Pyridoxal Kinase, EC 2.7.1.35
   ATP + Pyridoxal => ADP + H+ + Pyridoxal 5-phosphate  (cytosol)
   Genes: ERR1022445.contigs.RAST.CDS.4092

7. Pyridoxine Kinase, EC 2.7.1.35
   ATP + Pyridoxine => ADP + H+ + Pyridoxine 5-phosphate  (cytosol)
   Genes: ERR1022445.contigs.RAST.CDS.4092

Genes: ERR1022445.contigs.RAST.CDS.4329, ERR1022445.contigs.RAST.CDS.1875, ERR1022445.contigs.RAST.CDS.675, ERR1022445.contigs.RAST.CDS.275, ERR1022445.contigs.RAST.CDS.4092

Subsystem: Vitamin B6 metabolism